Metabolic pathways - Streptomyces malaysiensis subsp. malaysiensis DSM 4137 (part 2 of 10)
KEGG pathway smal01100
Organism: Streptomyces malaysiensis subsp. malaysiensis DSM 4137 (Prokaryotes > Bacteria > Actinomycetota > Streptomyces)
Projected from a reference pathway through KEGG orthologs, so not all of it need apply to this organism.

[De novo purine biosynthesis, PRPP + glutamine => IMP (module M00048, complete in this genome)]
Step 8: 1-(5-Phospho-D-ribosyl)-5-amino-4-imidazolecarboxylate <=> 1-(5'-Phosphoribosyl)-5-amino-4-(N-succinocarboxamide)-imidazole. ATP + 1-(5-Phospho-D-ribosyl)-5-amino-4-imidazolecarboxylate + L-Aspartate <=> ADP + Orthophosphate + 1-(5'-Phosphoribosyl)-5-amino-4-(N-succinocarboxamide)-imidazole (R04591, EC 6.3.2.6). Catalysed by phosphoribosylaminoimidazole-succinocarboxamide synthase: SMALA_4124.
Step 9: 1-(5'-Phosphoribosyl)-5-amino-4-(N-succinocarboxamide)-imidazole <=> 1-(5'-Phosphoribosyl)-5-amino-4-imidazolecarboxamide. 1-(5'-Phosphoribosyl)-5-amino-4-(N-succinocarboxamide)-imidazole <=> Fumarate + 1-(5'-Phosphoribosyl)-5-amino-4-imidazolecarboxamide (R04559, EC 4.3.2.2). Catalysed by adenylosuccinate lyase: SMALA_6852.
Step 10: 1-(5'-Phosphoribosyl)-5-amino-4-imidazolecarboxamide <=> 1-(5'-Phosphoribosyl)-5-formamido-4-imidazolecarboxamide. 10-Formyltetrahydrofolate + 1-(5'-Phosphoribosyl)-5-amino-4-imidazolecarboxamide <=> Tetrahydrofolate + 1-(5'-Phosphoribosyl)-5-formamido-4-imidazolecarboxamide (R04560, EC 2.1.2.3). Catalysed by phosphoribosylaminoimidazolecarboxamide formyltransferase / IMP cyclohydrolase: SMALA_3337.
Step 11: 1-(5'-Phosphoribosyl)-5-formamido-4-imidazolecarboxamide <=> IMP. IMP + H2O <=> 1-(5'-Phosphoribosyl)-5-formamido-4-imidazolecarboxamide (R01127, EC 3.5.4.10). Catalysed by phosphoribosylaminoimidazolecarboxamide formyltransferase / IMP cyclohydrolase: SMALA_3337.

[Glycolysis (Embden-Meyerhof pathway), glucose => pyruvate (module M00001, complete in this genome)]
Step 1: alpha-D-Glucose <=> alpha-D-Glucose 6-phosphate. ATP + alpha-D-Glucose <=> ADP + alpha-D-Glucose 6-phosphate (R01786, EC 2.7.1.2). Catalysed by glucokinase: SMALA_0790, SMALA_2060, SMALA_3473, SMALA_5035, SMALA_6050. Alternatively: Polyphosphate + alpha-D-Glucose <=> Polyphosphate + alpha-D-Glucose 6-phosphate (R02189, EC 2.7.1.63). Catalysed by polyphosphate glucokinase: SMALA_4931.
Step 2: alpha-D-Glucose 6-phosphate <=> D-Fructose 6-phosphate. Reaction R13199 (SMALA_1883), as in step 9 of module M00004.
Step 3: D-Fructose 6-phosphate <=> D-Fructose 1,6-bisphosphate. ATP + D-Fructose 6-phosphate <=> ADP + D-Fructose 1,6-bisphosphate (R00756, EC 2.7.1.11). Catalysed by ATP-dependent phosphofructokinase / diphosphate-dependent phosphofructokinase: SMALA_2053, SMALA_3763, SMALA_5369, SMALA_6892.
Step 4: D-Fructose 1,6-bisphosphate <=> Glycerone phosphate + D-Glyceraldehyde 3-phosphate (R01068, EC 4.1.2.13). Catalysed by fructose-bisphosphate aldolase, class II: SMALA_4100, SMALA_7176.
Step 5: Glycerone phosphate <=> D-Glyceraldehyde 3-phosphate. D-Glyceraldehyde 3-phosphate <=> Glycerone phosphate (R01015, EC 5.3.1.1). Catalysed by triosephosphate isomerase (TIM): SMALA_1887, SMALA_4774.
Step 6: D-Glyceraldehyde 3-phosphate <=> 3-Phospho-D-glyceroyl phosphate. D-Glyceraldehyde 3-phosphate + Orthophosphate + NAD+ <=> 3-Phospho-D-glyceroyl phosphate + NADH + H+ (R01061, EC 1.2.1.12). Catalysed by glyceraldehyde 3-phosphate dehydrogenase (phosphorylating): SMALA_1889, SMALA_7551.
Step 7: 3-Phospho-D-glyceroyl phosphate <=> 3-Phospho-D-glycerate. ATP + 3-Phospho-D-glycerate <=> ADP + 3-Phospho-D-glyceroyl phosphate (R01512, EC 2.7.2.3). Catalysed by phosphoglycerate kinase: SMALA_1888.
Step 8: 3-Phospho-D-glycerate <=> 2-Phospho-D-glycerate. 2-Phospho-D-glycerate <=> 3-Phospho-D-glycerate (R01518, EC 5.4.2.11). Catalysed by 2,3-bisphosphoglycerate-dependent phosphoglycerate mutase: SMALA_3519, SMALA_7805.
Step 9: 2-Phospho-D-glycerate <=> Phosphoenolpyruvate. 2-Phospho-D-glycerate <=> Phosphoenolpyruvate + H2O (R00658, EC 4.2.1.11). Catalysed by enolase 1/2/3: SMALA_3205.
Step 10: Phosphoenolpyruvate <=> Pyruvate. ATP + Pyruvate <=> ADP + Phosphoenolpyruvate (R00200, EC 2.7.1.40). Catalysed by pyruvate kinase: SMALA_1940, SMALA_5366.

[Histidine biosynthesis, PRPP => histidine (module M00026, complete in this genome)]
Step 1: 5-Phospho-alpha-D-ribose 1-diphosphate <=> 1-(5-Phospho-D-ribosyl)-ATP. 1-(5-Phospho-D-ribosyl)-ATP + Diphosphate <=> ATP + 5-Phospho-alpha-D-ribose 1-diphosphate (R01071, EC 2.4.2.17). Catalysed by ATP phosphoribosyltransferase: SMALA_6579.
Step 2: 1-(5-Phospho-D-ribosyl)-ATP <=> Phosphoribosyl-AMP. 1-(5-Phospho-D-ribosyl)-ATP + H2O <=> Phosphoribosyl-AMP + Diphosphate (R04035, EC 3.6.1.31). Catalysed by phosphoribosyl-ATP pyrophosphohydrolase: SMALA_6578.
Step 3: Phosphoribosyl-AMP <=> 5-(5-Phospho-D-ribosylaminoformimino)-1-(5-phosphoribosyl)-imidazole-4-carboxamide. Phosphoribosyl-AMP + H2O <=> 5-(5-Phospho-D-ribosylaminoformimino)-1-(5-phosphoribosyl)-imidazole-4-carboxamide (R04037, EC 3.5.4.19). Catalysed by phosphoribosyl-AMP cyclohydrolase: SMALA_1970.
Step 4: 5-(5-Phospho-D-ribosylaminoformimino)-1-(5-phosphoribosyl)-imidazole-4-carboxamide <=> N-(5'-Phospho-D-1'-ribulosylformimino)-5-amino-1-(5''-phospho-D-ribosyl)-4-imidazolecarboxamide (R04640, EC 5.3.1.16). Catalysed by phosphoribosyl isomerase A: SMALA_1983.
Step 5: N-(5'-Phospho-D-1'-ribulosylformimino)-5-amino-1-(5''-phospho-D-ribosyl)-4-imidazolecarboxamide <=> D-erythro-1-(Imidazol-4-yl)glycerol 3-phosphate. N-(5'-Phospho-D-1'-ribulosylformimino)-5-amino-1-(5''-phospho-D-ribosyl)-4-imidazolecarboxamide + L-Glutamine <=> D-erythro-1-(Imidazol-4-yl)glycerol 3-phosphate + 1-(5'-Phosphoribosyl)-5-amino-4-imidazolecarboxamide + L-Glutamate (R04558, EC 4.3.2.10). Catalysed by imidazole glycerol-phosphate synthase subunit HisF: SMALA_1981; imidazole glycerol-phosphate synthase subunit HisH: SMALA_1984.
Step 6: D-erythro-1-(Imidazol-4-yl)glycerol 3-phosphate <=> 3-(Imidazol-4-yl)-2-oxopropyl phosphate. D-erythro-1-(Imidazol-4-yl)glycerol 3-phosphate <=> 3-(Imidazol-4-yl)-2-oxopropyl phosphate + H2O (R03457, EC 4.2.1.19). Catalysed by imidazoleglycerol-phosphate dehydratase: SMALA_1986.
Step 7: 3-(Imidazol-4-yl)-2-oxopropyl phosphate <=> L-Histidinol phosphate. L-Histidinol phosphate + 2-Oxoglutarate <=> 3-(Imidazol-4-yl)-2-oxopropyl phosphate + L-Glutamate (R03243, EC 2.6.1.9). Catalysed by histidinol-phosphate aminotransferase: SMALA_0224, SMALA_1818, SMALA_1987, SMALA_3836.
Step 8: L-Histidinol phosphate <=> L-Histidinol. L-Histidinol phosphate + H2O <=> L-Histidinol + Orthophosphate (R03013, EC 3.1.3.15). Catalysed by histidinol-phosphatase (PHP family): SMALA_6645; histidinol-phosphatase: SMALA_1494, SMALA_5163.
Step 9: L-Histidinol <=> L-Histidinal. L-Histidinol + NAD+ <=> L-Histidinal + NADH + H+ (R03012, EC 1.1.1.23). Catalysed by histidinol dehydrogenase: SMALA_1988.
Step 10: L-Histidinal <=> L-Histidine. L-Histidinal + H2O + NAD+ <=> L-Histidine + NADH + H+ (R01163, EC 1.1.1.23). Catalysed by histidinol dehydrogenase: SMALA_1988.

[Lysine biosynthesis, succinyl-DAP pathway, aspartate => lysine (module M00016, complete in this genome)]
Step 1: L-Aspartate <=> 4-Phospho-L-aspartate. ATP + L-Aspartate <=> ADP + 4-Phospho-L-aspartate (R00480, EC 2.7.2.4). Catalysed by aspartate kinase: SMALA_3708, SMALA_7682.
Step 2: 4-Phospho-L-aspartate <=> L-Aspartate 4-semialdehyde. L-Aspartate 4-semialdehyde + Orthophosphate + NADP+ <=> 4-Phospho-L-aspartate + NADPH + H+ (R02291, EC 1.2.1.11). Catalysed by aspartate-semialdehyde dehydrogenase: SMALA_2645, SMALA_3707.
Step 3: L-Aspartate 4-semialdehyde <=> (2S,4S)-4-Hydroxy-2,3,4,5-tetrahydrodipicolinate. L-Aspartate 4-semialdehyde + Pyruvate <=> (2S,4S)-4-Hydroxy-2,3,4,5-tetrahydrodipicolinate + H2O (R10147, EC 4.3.3.7). Catalysed by 4-hydroxy-tetrahydrodipicolinate synthase: SMALA_1843, SMALA_5668, SMALA_6306, SMALA_8338.
Step 4: (2S,4S)-4-Hydroxy-2,3,4,5-tetrahydrodipicolinate <=> 2,3,4,5-Tetrahydrodipicolinate. 2,3,4,5-Tetrahydrodipicolinate + NAD+ + H2O <=> (2S,4S)-4-Hydroxy-2,3,4,5-tetrahydrodipicolinate + NADH + H+ (R04198, EC 1.17.1.8). Catalysed by 4-hydroxy-tetrahydrodipicolinate reductase: SMALA_5663. Alternatively: 2,3,4,5-Tetrahydrodipicolinate + NADP+ + H2O <=> (2S,4S)-4-Hydroxy-2,3,4,5-tetrahydrodipicolinate + NADPH + H+ (R04199, EC 1.17.1.8). Catalysed by 4-hydroxy-tetrahydrodipicolinate reductase: SMALA_5663.
Step 5: 2,3,4,5-Tetrahydrodipicolinate <=> N-Succinyl-2-L-amino-6-oxoheptanedioate. Succinyl-CoA + 2,3,4,5-Tetrahydrodipicolinate + H2O <=> CoA + N-Succinyl-2-L-amino-6-oxoheptanedioate (R04365, EC 2.3.1.117). Catalysed by 2,3,4,5-tetrahydropyridine-2,6-dicarboxylate N-succinyltransferase: SMALA_1861.
Step 6: N-Succinyl-2-L-amino-6-oxoheptanedioate <=> N-Succinyl-LL-2,6-diaminoheptanedioate. N-Succinyl-LL-2,6-diaminoheptanedioate + 2-Oxoglutarate <=> N-Succinyl-2-L-amino-6-oxoheptanedioate + L-Glutamate (R04475, EC 2.6.1.17). Catalysed by acetylornithine/N-succinyldiaminopimelate aminotransferase: SMALA_6412; N-succinyldiaminopimelate aminotransferase: SMALA_4090.
Step 7: N-Succinyl-LL-2,6-diaminoheptanedioate <=> LL-2,6-Diaminoheptanedioate. N-Succinyl-LL-2,6-diaminoheptanedioate + H2O <=> Succinate + LL-2,6-Diaminoheptanedioate (R02734, EC 3.5.1.18). Catalysed by succinyl-diaminopimelate desuccinylase: SMALA_5091, SMALA_8092.
Step 8: LL-2,6-Diaminoheptanedioate <=> meso-2,6-Diaminoheptanedioate (R02735, EC 5.1.1.7). Catalysed by diaminopimelate epimerase: SMALA_4978, SMALA_5709.
Step 9: meso-2,6-Diaminoheptanedioate <=> L-Lysine. meso-2,6-Diaminoheptanedioate <=> L-Lysine + CO2 (R00451, EC 4.1.1.20). Catalysed by diaminopimelate decarboxylase: SMALA_1672, SMALA_3178, SMALA_5298, SMALA_6271, SMALA_6634.

[Heme biosynthesis, plants and bacteria, glutamate => heme (module M00121, complete in this genome)]
Step 1: L-Glutamate <=> L-Glutamyl-tRNA(Glu). tRNA(Glu) + L-Glutamate + ATP <=> L-Glutamyl-tRNA(Glu) + Diphosphate + AMP (R05578, EC 6.1.1.17). Catalysed by glutamyl-tRNA synthetase: SMALA_5513.
Step 2: L-Glutamyl-tRNA(Glu) <=> (S)-4-Amino-5-oxopentanoate. L-Glutamyl-tRNA(Glu) + NADPH + H+ <=> (S)-4-Amino-5-oxopentanoate + tRNA(Glu) + NADP+ (R04109, EC 1.2.1.70). Catalysed by glutamyl-tRNA reductase: SMALA_4304.
Step 3: (S)-4-Amino-5-oxopentanoate <=> 5-Aminolevulinate. 5-Aminolevulinate <=> (S)-4-Amino-5-oxopentanoate (R02272, EC 5.4.3.8). Catalysed by glutamate-1-semialdehyde 2,1-aminomutase: SMALA_4328.
Step 4: 5-Aminolevulinate <=> Porphobilinogen. 2 5-Aminolevulinate <=> Porphobilinogen + 2 H2O (R00036, EC 4.2.1.24). Catalysed by porphobilinogen synthase: SMALA_4307.
Step 5: Porphobilinogen <=> Hydroxymethylbilane. 4 Porphobilinogen + H2O <=> Hydroxymethylbilane + 4 Ammonia (R00084, EC 2.5.1.61). Catalysed by hydroxymethylbilane synthase: SMALA_4305, SMALA_6081.
Step 6: Hydroxymethylbilane <=> Uroporphyrinogen III. Hydroxymethylbilane <=> Uroporphyrinogen III + H2O (R03165, EC 4.2.1.75). Catalysed by uroporphyrinogen-III synthase: SMALA_3047; uroporphyrinogen III methyltransferase / synthase: SMALA_4306.
Step 7: Uroporphyrinogen III <=> Coproporphyrinogen III. Uroporphyrinogen III <=> Coproporphyrinogen III + 4 CO2 (R03197, EC 4.1.1.37). Catalysed by uroporphyrinogen decarboxylase: SMALA_5893.
Step 8: Coproporphyrinogen III <=> Protoporphyrinogen IX. Coproporphyrinogen III + 2 S-Adenosyl-L-methionine <=> Protoporphyrinogen IX + 2 CO2 + 2 L-Methionine + 2 5'-Deoxyadenosine (R06895, EC 1.3.98.3). Catalysed by oxygen-independent coproporphyrinogen III oxidase: SMALA_6359.
Step 9: Protoporphyrinogen IX <=> Protoporphyrin. Protoporphyrinogen IX + 3 Oxygen <=> Protoporphyrin + 3 Hydrogen peroxide (R03222, EC 1.3.3.4). Catalysed by protoporphyrinogen/coproporphyrinogen III oxidase: SMALA_5900.
Step 10: Protoporphyrin <=> Heme. Protoporphyrin + Fe2+ <=> Heme + 2 H+ (R00310, EC 4.98.1.1). Catalysed by protoporphyrin/coproporphyrin ferrochelatase: SMALA_5760.

[Cobalamin biosynthesis, cobyrinate a,c-diamide => cobalamin (module M00122, complete in this genome)]
Step 1: Cob(II)yrinate a,c diamide <=> Adenosyl cobyrinate a,c diamide. 2 ATP + 2 Cob(II)yrinate a,c diamide + [Reduced NADPH---hemoprotein reductase] <=> 2 Triphosphate + 2 Adenosyl cobyrinate a,c diamide + [Oxidized NADPH---hemoprotein reductase] (R12184, EC 2.5.1.17). Catalysed by cob(I)alamin adenosyltransferase: SMALA_1324, SMALA_5324; cob(I)alamin adenosyltransferase: SMALA_1814.
Step 2: Adenosyl cobyrinate a,c diamide <=> Adenosyl cobyrinate hexaamide. Adenosyl cobyrinate a,c diamide + 4 L-Glutamine + 4 ATP + 4 H2O <=> Adenosyl cobyrinate hexaamide + 4 L-Glutamate + 4 Orthophosphate + 4 ADP (R05225, EC 6.3.5.10). Catalysed by adenosylcobyric acid synthase: SMALA_1812.
Step 3: Adenosyl cobyrinate hexaamide <=> Adenosyl cobinamide. ATP + Adenosyl cobyrinate hexaamide + (R)-1-Aminopropan-2-ol <=> ADP + Orthophosphate + Adenosyl cobinamide (R07302, EC 6.3.1.10). Catalysed by adenosylcobinamide-phosphate synthase: SMALA_1811.
Step 4: Adenosyl cobinamide <=> Adenosyl cobinamide phosphate. Adenosyl cobinamide + ATP <=> Adenosyl cobinamide phosphate + ADP (R05221, EC 2.7.1.156). Catalysed by adenosylcobinamide kinase / adenosylcobinamide-phosphate guanylyltransferase: SMALA_2099. Alternatively: Adenosyl cobinamide + GTP <=> Adenosyl cobinamide phosphate + GDP (R06558, EC 2.7.1.156). Catalysed by adenosylcobinamide kinase / adenosylcobinamide-phosphate guanylyltransferase: SMALA_2099.
- Alternative to steps 3-4: Adenosyl cobyrinate hexaamide <=> Adenosyl cobinamide phosphate. Adenosyl cobyrinate hexaamide + D-1-Aminopropan-2-ol O-phosphate + ATP <=> Adenosyl cobinamide phosphate + ADP + Orthophosphate (R06529, EC 6.3.1.10). Catalysed by adenosylcobinamide-phosphate synthase: SMALA_1811.
Step 5: Adenosyl cobinamide phosphate <=> Adenosine-GDP-cobinamide. Adenosyl cobinamide phosphate + GTP <=> Adenosine-GDP-cobinamide + Diphosphate (R05222, EC 2.7.7.62). Catalysed by adenosylcobinamide kinase / adenosylcobinamide-phosphate guanylyltransferase: SMALA_2099.
Step 6: New starting compound: Dimethylbenzimidazole <=> N1-(5-Phospho-alpha-D-ribosyl)-5,6-dimethylbenzimidazole. Nicotinate D-ribonucleotide + Dimethylbenzimidazole <=> Nicotinate + N1-(5-Phospho-alpha-D-ribosyl)-5,6-dimethylbenzimidazole + H+ (R04148, EC 2.4.2.21). Catalysed by nicotinate-nucleotide--dimethylbenzimidazole phosphoribosyltransferase: SMALA_2100, SMALA_6440.
Step 7: N1-(5-Phospho-alpha-D-ribosyl)-5,6-dimethylbenzimidazole <=> alpha-Ribazole. N1-(5-Phospho-alpha-D-ribosyl)-5,6-dimethylbenzimidazole + H2O <=> alpha-Ribazole + Orthophosphate (R04594, EC 3.1.3.73). Catalysed by ribonuclease H / adenosylcobalamin/alpha-ribazole phosphatase: SMALA_2244.
Step 8: Adenosine-GDP-cobinamide + alpha-Ribazole <=> Cobamide coenzyme. Cobamide coenzyme + GMP <=> Adenosine-GDP-cobinamide + alpha-Ribazole (R05223, EC 2.7.8.26). Catalysed by adenosylcobinamide-GDP ribazoletransferase: SMALA_2101.

[Riboflavin biosynthesis, plants and bacteria, GTP => riboflavin/FMN/FAD (module M00125, complete in this genome)]
Step 1: GTP <=> 2,5-Diamino-6-(5-phospho-D-ribosylamino)pyrimidin-4(3H)-one. GTP + 4 H2O <=> Formate + 2,5-Diamino-6-(5-phospho-D-ribosylamino)pyrimidin-4(3H)-one + 2 Orthophosphate (R00425, EC 3.5.4.25). Catalysed by GTP cyclohydrolase II: SMALA_2336; 3,4-dihydroxy 2-butanone 4-phosphate synthase / GTP cyclohydrolase II: SMALA_1581, SMALA_6576.
Step 2: 2,5-Diamino-6-(5-phospho-D-ribosylamino)pyrimidin-4(3H)-one <=> 5-Amino-6-(5'-phosphoribosylamino)uracil. 2,5-Diamino-6-(5-phospho-D-ribosylamino)pyrimidin-4(3H)-one + H2O <=> 5-Amino-6-(5'-phosphoribosylamino)uracil + Ammonia (R03459, EC 3.5.4.26). Catalysed by diaminohydroxyphosphoribosylaminopyrimidine deaminase / 5-amino-6-(5-phosphoribosylamino)uracil reductase: SMALA_6574.
Step 3: 5-Amino-6-(5'-phosphoribosylamino)uracil <=> 5-Amino-6-(5'-phospho-D-ribitylamino)uracil. 5-Amino-6-(5'-phospho-D-ribitylamino)uracil + NADP+ <=> 5-Amino-6-(5'-phosphoribosylamino)uracil + NADPH + H+ (R03458, EC 1.1.1.193). Catalysed by diaminohydroxyphosphoribosylaminopyrimidine deaminase / 5-amino-6-(5-phosphoribosylamino)uracil reductase: SMALA_6574.
Step 4: 5-Amino-6-(5'-phospho-D-ribitylamino)uracil <=> 5-Amino-6-(1-D-ribitylamino)uracil. 5-Amino-6-(5'-phospho-D-ribitylamino)uracil + H2O <=> 5-Amino-6-(1-D-ribitylamino)uracil + Orthophosphate (R07280, EC 3.1.3.104). Catalysed by FMN hydrolase / 5-amino-6-(5-phospho-D-ribitylamino)uracil phosphatase: SMALA_1535, SMALA_4026, SMALA_6796.
Step 5: New starting compound: D-Ribulose 5-phosphate <=> L-3,4-Dihydroxybutan-2-one 4-phosphate. D-Ribulose 5-phosphate <=> L-3,4-Dihydroxybutan-2-one 4-phosphate + Formate (R07281, EC 4.1.99.12). Catalysed by 3,4-dihydroxy 2-butanone 4-phosphate synthase / GTP cyclohydrolase II: SMALA_1581, SMALA_6576.
Step 6: 5-Amino-6-(1-D-ribitylamino)uracil + L-3,4-Dihydroxybutan-2-one 4-phosphate <=> 6,7-Dimethyl-8-(D-ribityl)lumazine. 5-Amino-6-(1-D-ribitylamino)uracil + L-3,4-Dihydroxybutan-2-one 4-phosphate <=> 6,7-Dimethyl-8-(D-ribityl)lumazine + 2 H2O + Orthophosphate (R04457, EC 2.5.1.78). Catalysed by 6,7-dimethyl-8-ribityllumazine synthase: SMALA_6577.
Step 7: 6,7-Dimethyl-8-(D-ribityl)lumazine <=> Riboflavin. 2 6,7-Dimethyl-8-(D-ribityl)lumazine <=> Riboflavin + 5-Amino-6-(1-D-ribitylamino)uracil (R00066, EC 2.5.1.9). Catalysed by riboflavin synthase: SMALA_6575.
Step 8: Riboflavin <=> FMN. ATP + Riboflavin <=> ADP + FMN (R00549, EC 2.7.1.26). Catalysed by riboflavin kinase / FMN adenylyltransferase: SMALA_5630.
Step 9: FMN <=> FAD. ATP + FMN <=> Diphosphate + FAD (R00161, EC 2.7.7.2). Catalysed by riboflavin kinase / FMN adenylyltransferase: SMALA_5630.

[Gluconeogenesis, oxaloacetate => fructose-6P (module M00003, complete in this genome)]
Step 1: Oxaloacetate <=> Phosphoenolpyruvate. GTP + Oxaloacetate <=> GDP + Phosphoenolpyruvate + CO2 (R00431, EC 4.1.1.32). Catalysed by phosphoenolpyruvate carboxykinase (GTP): SMALA_4822. Alternatively: ITP + Oxaloacetate <=> IDP + Phosphoenolpyruvate + CO2 (R00726, EC 4.1.1.32). Catalysed by phosphoenolpyruvate carboxykinase (GTP): SMALA_4822.
Step 2: Phosphoenolpyruvate <=> 2-Phospho-D-glycerate. Reaction R00658 (SMALA_3205), as in step 9 of module M00001.
Step 3: 2-Phospho-D-glycerate <=> 3-Phospho-D-glycerate. Reaction R01518 (SMALA_3519, SMALA_7805), as in step 8 of module M00001.
Step 4: 3-Phospho-D-glycerate <=> 3-Phospho-D-glyceroyl phosphate. Reaction R01512 (SMALA_1888), as in step 7 of module M00001.
Step 5: 3-Phospho-D-glyceroyl phosphate <=> D-Glyceraldehyde 3-phosphate. Reaction R01061 (SMALA_1889, SMALA_7551), as in step 6 of module M00001.
Step 6: D-Glyceraldehyde 3-phosphate <=> Glycerone phosphate. Reaction R01015 (SMALA_1887, SMALA_4774), as in step 5 of module M00001.
Step 7: Glycerone phosphate + D-Glyceraldehyde 3-phosphate <=> D-Fructose 1,6-bisphosphate. Reaction R01068 (SMALA_4100, SMALA_7176), as in step 4 of module M00001.
Step 8: D-Fructose 1,6-bisphosphate <=> D-Fructose 6-phosphate. D-Fructose 1,6-bisphosphate + H2O <=> D-Fructose 6-phosphate + Orthophosphate (R00762, EC 3.1.3.11). Catalysed by fructose-1,6-bisphosphatase II: SMALA_4924.

[C5 isoprenoid biosynthesis, non-mevalonate pathway (module M00096, complete in this genome)]
Step 1: D-Glyceraldehyde 3-phosphate + Pyruvate <=> 1-Deoxy-D-xylulose 5-phosphate. Pyruvate + D-Glyceraldehyde 3-phosphate <=> 1-Deoxy-D-xylulose 5-phosphate + CO2 (R05636, EC 2.2.1.7). Catalysed by 1-deoxy-D-xylulose-5-phosphate synthase: SMALA_1619, SMALA_5786, SMALA_5884, SMALA_6349.
Step 2: 1-Deoxy-D-xylulose 5-phosphate <=> 2-C-Methyl-D-erythritol 4-phosphate. 2-C-Methyl-D-erythritol 4-phosphate + NADP+ <=> 1-Deoxy-D-xylulose 5-phosphate + NADPH + H+ (R05688, EC 1.1.1.267). Catalysed by 1-deoxy-D-xylulose-5-phosphate reductoisomerase: SMALA_5614.
Step 3: 2-C-Methyl-D-erythritol 4-phosphate <=> 4-(Cytidine 5'-diphospho)-2-C-methyl-D-erythritol. 2-C-Methyl-D-erythritol 4-phosphate + CTP <=> 4-(Cytidine 5'-diphospho)-2-C-methyl-D-erythritol + Diphosphate (R05633, EC 2.7.7.60). Catalysed by 2-C-methyl-D-erythritol 4-phosphate cytidylyltransferase: SMALA_3498.
Step 4: 4-(Cytidine 5'-diphospho)-2-C-methyl-D-erythritol <=> 2-Phospho-4-(cytidine 5'-diphospho)-2-C-methyl-D-erythritol. 4-(Cytidine 5'-diphospho)-2-C-methyl-D-erythritol + ATP <=> 2-Phospho-4-(cytidine 5'-diphospho)-2-C-methyl-D-erythritol + ADP (R05634, EC 2.7.1.148). Catalysed by 4-diphosphocytidyl-2-C-methyl-D-erythritol kinase: SMALA_4730.
Step 5: 2-Phospho-4-(cytidine 5'-diphospho)-2-C-methyl-D-erythritol <=> 2-C-Methyl-D-erythritol 2,4-cyclodiphosphate. 2-Phospho-4-(cytidine 5'-diphospho)-2-C-methyl-D-erythritol <=> 2-C-Methyl-D-erythritol 2,4-cyclodiphosphate + CMP (R05637, EC 4.6.1.12). Catalysed by 2-C-methyl-D-erythritol 2,4-cyclodiphosphate synthase: SMALA_3497.
Step 6: 2-C-Methyl-D-erythritol 2,4-cyclodiphosphate <=> 1-Hydroxy-2-methyl-2-butenyl 4-diphosphate. 2-C-Methyl-D-erythritol 2,4-cyclodiphosphate + 2 Reduced ferredoxin <=> 1-Hydroxy-2-methyl-2-butenyl 4-diphosphate + H2O + 2 Oxidized ferredoxin (R08689, EC 1.17.7.1). Catalysed by (E)-4-hydroxy-3-methylbut-2-enyl-diphosphate synthase: SMALA_1620, SMALA_6348. Alternatively: 1-Hydroxy-2-methyl-2-butenyl 4-diphosphate + H2O + Oxidized flavodoxin <=> 2-C-Methyl-D-erythritol 2,4-cyclodiphosphate + Reduced flavodoxin (R10859, EC 1.17.7.3). Catalysed by (E)-4-hydroxy-3-methylbut-2-enyl-diphosphate synthase: SMALA_1620, SMALA_6348.
Step 7: 1-Hydroxy-2-methyl-2-butenyl 4-diphosphate <=> Isopentenyl diphosphate. 1-Hydroxy-2-methyl-2-butenyl 4-diphosphate + 2 Reduced ferredoxin + 2 H+ <=> Isopentenyl diphosphate + 2 Oxidized ferredoxin + H2O (R05884, EC 1.17.7.4). Catalysed by 4-hydroxy-3-methylbut-2-en-1-yl diphosphate reductase: SMALA_1617, SMALA_4930, SMALA_5787.
Step 8: Isopentenyl diphosphate <=> Dimethylallyl diphosphate (R01123, EC 5.3.3.2). Catalysed by isopentenyl-diphosphate Delta-isomerase: SMALA_6327.

[Heme biosynthesis, bacteria, glutamyl-tRNA => coproporphyrin III => heme (module M00926, complete in this genome)]
Step 1: L-Glutamyl-tRNA(Glu) <=> (S)-4-Amino-5-oxopentanoate. Reaction R04109 (SMALA_4304), as in step 2 of module M00121.
Step 2: (S)-4-Amino-5-oxopentanoate <=> 5-Aminolevulinate. Reaction R02272 (SMALA_4328), as in step 3 of module M00121.
Step 3: 5-Aminolevulinate <=> Porphobilinogen. Reaction R00036 (SMALA_4307), as in step 4 of module M00121.
Step 4: Porphobilinogen <=> Hydroxymethylbilane. Reaction R00084 (SMALA_4305, SMALA_6081), as in step 5 of module M00121.
Step 5: Hydroxymethylbilane <=> Uroporphyrinogen III. Reaction R03165 (SMALA_3047, SMALA_4306), as in step 6 of module M00121.
Step 6: Uroporphyrinogen III <=> Coproporphyrinogen III. Reaction R03197 (SMALA_5893), as in step 7 of module M00121.
Step 7: Coproporphyrinogen III <=> Coproporphyrin III. Coproporphyrinogen III + 3 Oxygen <=> Coproporphyrin III + 3 Hydrogen peroxide (R04178, EC 1.3.3.15). Catalysed by protoporphyrinogen/coproporphyrinogen III oxidase: SMALA_5900.
Step 8: Coproporphyrin III <=> Fe-coproporphyrin III. Fe-coproporphyrin III + 2 H+ <=> Coproporphyrin III + Fe2+ (R11329, EC 4.99.1.9). Catalysed by protoporphyrin/coproporphyrin ferrochelatase: SMALA_5760.
Step 9: Fe-coproporphyrin III <=> Heme. Fe-coproporphyrin III + 2 Hydrogen peroxide <=> Heme + 2 CO2 + 4 H2O (R11522, EC 1.3.98.5). Catalysed by hydrogen peroxide-dependent heme synthase: SMALA_5901.

[Deoxyribonucleotide biosynthesis, ADP/GDP/CDP/UDP => dATP/dGTP/dCTP/dUTP (module M00053, complete in this genome)]
Step 1: ADP <=> dADP. dADP + Thioredoxin disulfide + H2O <=> Thioredoxin + ADP (R02017, EC 1.17.4.1). Catalysed by ribonucleoside-diphosphate reductase alpha chain: SMALA_5178, SMALA_5720; ribonucleoside-diphosphate reductase beta chain: SMALA_5177.
Step 2: dADP <=> dATP. ATP + dADP <=> ADP + dATP (R01137, EC 2.7.4.6). Catalysed by nucleoside-diphosphate kinase: SMALA_2611.
Step 3: New starting compound: GDP <=> dGDP. dGDP + Thioredoxin disulfide + H2O <=> GDP + Thioredoxin (R02019, EC 1.17.4.1). Catalysed by ribonucleoside-diphosphate reductase alpha chain: SMALA_5178, SMALA_5720; ribonucleoside-diphosphate reductase beta chain: SMALA_5177.
Step 4: dGDP <=> dGTP. ATP + dGDP <=> ADP + dGTP (R01857, EC 2.7.4.6). Catalysed by nucleoside-diphosphate kinase: SMALA_2611.
Step 5: New starting compound: CDP <=> dCDP. dCDP + Thioredoxin disulfide + H2O <=> Thioredoxin + CDP (R02024, EC 1.17.4.1). Catalysed by ribonucleoside-diphosphate reductase alpha chain: SMALA_5178, SMALA_5720; ribonucleoside-diphosphate reductase beta chain: SMALA_5177.
Step 6: dCDP <=> dCTP. ATP + dCDP <=> ADP + dCTP (R02326, EC 2.7.4.6). Catalysed by nucleoside-diphosphate kinase: SMALA_2611.
Step 7: New starting compound: UDP <=> dUDP. dUDP + Thioredoxin disulfide + H2O <=> Thioredoxin + UDP (R02018, EC 1.17.4.1). Catalysed by ribonucleoside-diphosphate reductase alpha chain: SMALA_5178, SMALA_5720; ribonucleoside-diphosphate reductase beta chain: SMALA_5177.
Step 8: dUDP <=> dUTP. ATP + dUDP <=> ADP + dUTP (R02331, EC 2.7.4.6). Catalysed by nucleoside-diphosphate kinase: SMALA_2611.

[Siroheme biosynthesis, glutamyl-tRNA => siroheme (module M00846, complete in this genome)]
Step 1: L-Glutamyl-tRNA(Glu) <=> (S)-4-Amino-5-oxopentanoate. Reaction R04109 (SMALA_4304), as in step 2 of module M00121.
Step 2: (S)-4-Amino-5-oxopentanoate <=> 5-Aminolevulinate. Reaction R02272 (SMALA_4328), as in step 3 of module M00121.
Step 3: 5-Aminolevulinate <=> Porphobilinogen. Reaction R00036 (SMALA_4307), as in step 4 of module M00121.
Step 4: Porphobilinogen <=> Hydroxymethylbilane. Reaction R00084 (SMALA_4305, SMALA_6081), as in step 5 of module M00121.
Step 5: Hydroxymethylbilane <=> Uroporphyrinogen III. Reaction R03165 (SMALA_3047, SMALA_4306), as in step 6 of module M00121.
Step 6: Uroporphyrinogen III <=> Precorrin 2. 2 S-Adenosyl-L-methionine + Uroporphyrinogen III <=> 2 S-Adenosyl-L-homocysteine + Precorrin 2 (R03194, EC 2.1.1.107). Catalysed by uroporphyrin-III C-methyltransferase / precorrin-2 dehydrogenase / sirohydrochlorin ferrochelatase: SMALA_6441; uroporphyrinogen III methyltransferase / synthase: SMALA_4306.
Step 7: Precorrin 2 <=> Sirohydrochlorin. Precorrin 2 + NAD+ <=> Sirohydrochlorin + NADH + H+ (R03947, EC 1.3.1.76). Catalysed by uroporphyrin-III C-methyltransferase / precorrin-2 dehydrogenase / sirohydrochlorin ferrochelatase: SMALA_6441.
Step 8: Sirohydrochlorin <=> Siroheme. Siroheme + 2 H+ <=> Fe2+ + Sirohydrochlorin (R02864, EC 4.99.1.4). Catalysed by uroporphyrin-III C-methyltransferase / precorrin-2 dehydrogenase / sirohydrochlorin ferrochelatase: SMALA_6441.

[UDP-MurNAc biosynthesis, Fru-6P => UDP-MurNAc (module M00995, complete in this genome)]
Step 1: D-Fructose 6-phosphate <=> D-Glucosamine 6-phosphate. L-Glutamine + D-Fructose 6-phosphate <=> L-Glutamate + D-Glucosamine 6-phosphate (R00768, EC 2.6.1.16). Catalysed by glutamine---fructose-6-phosphate transaminase (isomerizing): SMALA_2814, SMALA_4491, SMALA_5199.
Step 2: D-Glucosamine 6-phosphate <=> alpha-D-Glucosamine 1-phosphate. alpha-D-Glucosamine 1-phosphate <=> D-Glucosamine 6-phosphate (R02060, EC 5.4.2.10). Catalysed by phosphoglucosamine mutase: SMALA_4488.
Step 3: alpha-D-Glucosamine 1-phosphate <=> N-Acetyl-alpha-D-glucosamine 1-phosphate. Acetyl-CoA + alpha-D-Glucosamine 1-phosphate <=> CoA + N-Acetyl-alpha-D-glucosamine 1-phosphate (R05332, EC 2.3.1.157). Catalysed by bifunctional UDP-N-acetylglucosamine pyrophosphorylase / glucosamine-1-phosphate N-acetyltransferase: SMALA_4750, SMALA_5837.
Step 4: N-Acetyl-alpha-D-glucosamine 1-phosphate <=> UDP-N-acetyl-alpha-D-glucosamine. UTP + N-Acetyl-alpha-D-glucosamine 1-phosphate <=> Diphosphate + UDP-N-acetyl-alpha-D-glucosamine (R00416, EC 2.7.7.23). Catalysed by bifunctional UDP-N-acetylglucosamine pyrophosphorylase / glucosamine-1-phosphate N-acetyltransferase: SMALA_4750, SMALA_5837.
Step 5: UDP-N-acetyl-alpha-D-glucosamine <=> UDP-N-acetyl-3-(1-carboxyvinyl)-D-glucosamine. Phosphoenolpyruvate + UDP-N-acetyl-alpha-D-glucosamine <=> UDP-N-acetyl-3-(1-carboxyvinyl)-D-glucosamine + Orthophosphate (R00660, EC 2.5.1.7). Catalysed by UDP-N-acetylglucosamine 1-carboxyvinyltransferase: SMALA_3038, SMALA_5866.
Step 6: UDP-N-acetyl-3-(1-carboxyvinyl)-D-glucosamine <=> UDP-N-acetylmuramate. UDP-N-acetylmuramate + NAD+ <=> UDP-N-acetyl-3-(1-carboxyvinyl)-D-glucosamine + NADH + H+ (R03191, EC 1.3.1.98). Catalysed by UDP-N-acetylmuramate dehydrogenase: SMALA_4419. Alternatively: UDP-N-acetylmuramate + NADP+ <=> UDP-N-acetyl-3-(1-carboxyvinyl)-D-glucosamine + NADPH + H+ (R03192, EC 1.3.1.98). Catalysed by UDP-N-acetylmuramate dehydrogenase: SMALA_4419.

[Threonine biosynthesis, aspartate => homoserine => threonine (module M00018, complete in this genome)]
Step 1: L-Aspartate <=> 4-Phospho-L-aspartate. Reaction R00480 (SMALA_3708, SMALA_7682), as in step 1 of module M00016.
Step 2: 4-Phospho-L-aspartate <=> L-Aspartate 4-semialdehyde. Reaction R02291 (SMALA_2645, SMALA_3707), as in step 2 of module M00016.
Step 3: L-Aspartate 4-semialdehyde <=> L-Homoserine. L-Homoserine + NAD+ <=> L-Aspartate 4-semialdehyde + NADH + H+ (R01773, EC 1.1.1.3). Catalysed by homoserine dehydrogenase: SMALA_3358, SMALA_5299. Alternatively: L-Homoserine + NADP+ <=> L-Aspartate 4-semialdehyde + NADPH + H+ (R01775, EC 1.1.1.3). Catalysed by homoserine dehydrogenase: SMALA_3358, SMALA_5299.
Step 4: L-Homoserine <=> O-Phospho-L-homoserine. ATP + L-Homoserine <=> ADP + O-Phospho-L-homoserine (R01771, EC 2.7.1.39). Catalysed by homoserine kinase: SMALA_5301.
Step 5: O-Phospho-L-homoserine <=> L-Threonine. O-Phospho-L-homoserine + H2O <=> L-Threonine + Orthophosphate (R01466, EC 4.2.3.1). Catalysed by threonine synthase: SMALA_2154, SMALA_3467, SMALA_5300.

[Pyrimidine deoxyribonucleotide biosynthesis, UDP => dTTP (module M00938, complete in this genome)]
Step 1: UDP <=> dUDP. Reaction R02018 (SMALA_5178, SMALA_5720, SMALA_5177), as in step 7 of module M00053.
Step 2: dUDP <=> dUTP. Reaction R02331 (SMALA_2611), as in step 8 of module M00053.
Step 3: dUTP <=> dUMP. dUTP + H2O <=> dUMP + Diphosphate (R02100, EC 3.6.1.23). Catalysed by dUTP diphosphatase: SMALA_5769.
Step 4: dUMP <=> dTMP. 5,10-Methylenetetrahydrofolate + dUMP + NADPH + H+ <=> Tetrahydrofolate + dTMP + NADP+ (R06613, EC 2.1.1.148). Catalysed by thymidylate synthase (FAD): SMALA_5667.
Step 5: dTMP <=> dTDP. ATP + dTMP <=> ADP + dTDP (R02094, EC 2.7.4.9). Catalysed by dTMP kinase: SMALA_3657.
Step 6: dTDP <=> dTTP. ATP + dTDP <=> ADP + dTTP (R02093, EC 2.7.4.6). Catalysed by nucleoside-diphosphate kinase: SMALA_2611.

[Adenine ribonucleotide degradation, AMP => Urate (module M00958, complete in this genome)]
Step 1: AMP <=> IMP. Reaction R00181. No gene is listed for this step.
Step 2: IMP <=> Inosine. IMP + H2O <=> Inosine + Orthophosphate (R01126, EC 3.1.3.5). Catalysed by 5'-nucleotidase: SMALA_3542; 5'-nucleotidase: SMALA_2943.
Step 3: From the substrate of step 1: AMP <=> Adenosine. AMP + H2O <=> Adenosine + Orthophosphate (R00183, EC 3.1.3.5). Catalysed by 5'-nucleotidase: SMALA_3542; 5'-nucleotidase: SMALA_2943.
Step 4: Adenosine <=> Inosine. Adenosine + H2O <=> Inosine + Ammonia (R01560, EC 3.5.4.4). Catalysed by adenosine deaminase: SMALA_3259, SMALA_4420; purine-nucleoside/S-methyl-5'-thioadenosine phosphorylase / adenosine deaminase: SMALA_2013.
Step 5: Inosine <=> Hypoxanthine. Inosine + Orthophosphate <=> Hypoxanthine + alpha-D-Ribose 1-phosphate (R01863, EC 2.4.2.1). Catalysed by purine-nucleoside phosphorylase: SMALA_3241; purine-nucleoside/S-methyl-5'-thioadenosine phosphorylase / adenosine deaminase: SMALA_2013.
